One subsystem of Path2Models BMID000000141417, a genome-scale metabolic model of Chlorobium chlorochromatii (strain CaD3): 3 reactions and 1 gene.
The model assigns no subsystems; reactions are grouped by the KEGG pathway of their KEGG reaction, so a group may be only a fragment of its pathway. Arrows are two-way because the pipeline did not curate directions.

reaction | equation | compartment | EC | gene rule | PMID
Donor:hydrogen-peroxide oxidoreductase | 4-hydroxycinnamyl alcohol ⇌ p-hydroxyphenyl lignin | intracellular | 1.11.1.21, 1.11.1.7 | Cag_0386 | -
Donor:hydrogen-peroxide oxidoreductase | coniferol ⇌ guaiacyl lignin | intracellular | 1.11.1.21, 1.11.1.7 | Cag_0386 | -
Donor:hydrogen-peroxide oxidoreductase | sinapyl alcohol ⇌ syringal lignin | intracellular | 1.11.1.21, 1.11.1.7 | Cag_0386 | -

Subsystem: Phenylpropanoid biosynthesis